One subsystem of Path2Models BMID000000142153, a genome-scale metabolic model of Felis catus: 6 reactions and 5 genes.
The model assigns no subsystems; reactions are grouped by the KEGG pathway of their KEGG reaction, so a group may be only a fragment of its pathway. Arrows are two-way because the pipeline did not curate directions.

1. L-Glutamate:ammonia ligase (ADP-forming), EC 6.3.1.2
   H(+) + L-glutamine zwitterion + ADP + phosphate ⇌ NH4(+) + ATP + L-glutamate  (intracellular)
   Genes: GLUL or GLS or GLS2
   KEGG R00253

2. L-glutamate:NAD+ oxidoreductase (deaminating), EC 1.4.1.2, 1.4.1.3, 1.4.1.4
   H2O + NAD(+) + L-glutamate ⇌ H(+) + NADH(2-) + NH4(+) + 2-oxoglutarate  (intracellular)
   Genes: GLUD1
   KEGG R00243

3. L-Glutamate:NADP+ oxidoreductase (deaminating), EC 1.4.1.13, 1.4.1.2, 1.4.1.3, 1.4.1.4
   H2O + NADP(+) + L-glutamate ⇌ H(+) + NH4(+) + 2-oxoglutarate + NADPH  (intracellular)
   Genes: GLUD1
   KEGG R00248

4. L-glutamate:NAD+ oxidoreductase (transaminating), EC 1.4.1.14
   H(+) + NADH(2-) + 2-oxoglutarate + L-glutamine zwitterion ⇌ NAD(+) + 2 L-glutamate  (intracellular)
   Genes: GLUD1
   KEGG R00093

5. L-Glutamate:NADP+ oxidoreductase (transaminating), EC 1.4.1.13
   H(+) + 2-oxoglutarate + L-glutamine zwitterion + NADPH ⇌ NADP(+) + 2 L-glutamate  (intracellular)
   Genes: GLUD1
   KEGG R00114

6. Carbon-dioxide:ammonia ligase (ADP-forming,carbamate-phosphorylating), EC 6.3.4.16
   3 H(+) + carbamoyl phosphate(2-) + 2 ADP + phosphate ⇌ CO(2) + NH4(+) + H2O + 2 ATP  (intracellular)
   Genes: CPS1
   KEGG R00149

Genes: GLUD1, GLUL, GLS, GLS2, CPS1

Subsystem: Nitrogen metabolism